Pathway: Mycolic acid biosynthesis - Pantoea sp. MT58
KEGG pathway pamt00074
Organism: Pantoea sp. MT58 (Prokaryotes > Bacteria > Enterobacteria > Pantoea)
Derived from the reference map by orthology, which does not show that the pathway is active here.
Only part of this genome's gene assignments is listed here.
Class: Metabolism > Lipid metabolism

[Reactions]
- Malonyl-CoA + Acyl-carrier protein => Malonyl-[acyl-carrier protein]. Malonyl-CoA + Acyl-carrier protein <=> CoA + Malonyl-[acyl-carrier protein] (R01626, EC 2.3.1.39). Catalysed by [acyl-carrier-protein] S-malonyltransferase: fabD (IAI47_12075).
